One subsystem of AGORA2 Ruminiclostridium nov ERR1022441, a genome-scale metabolic model of Ruminiclostridium nov ERR1022441, version 2.01: 5 reactions and 8 genes.

reaction | equation | compartment | EC | gene rule | PMID
hydroxypyruvate isomerase | 3-hydroxypyruvate <-> 2-Hydroxy-3-oxopropanoate | cytosol | 5.3.1.22 | ERR1022441.contigs.RAST.CDS.2267 | -
tartronate semialdehyde reductase irreversible | 2-Hydroxy-3-oxopropanoate + proton + Nicotinamide adenine dinucleotide - reduced -> D-glycerate + Nicotinamide adenine dinucleotide | cytosol | - | ERR1022441.contigs.RAST.CDS.1025 or ERR1022441.contigs.RAST.CDS.2196 | -
tartronate semialdehyde reductase, NADP | 2-Hydroxy-3-oxopropanoate + proton + Nicotinamide adenine dinucleotide phosphate - reduced <-> D-glycerate + Nicotinamide adenine dinucleotide phosphate | cytosol | 1.1.1.60 | ERR1022441.contigs.RAST.CDS.2196 or ERR1022441.contigs.RAST.CDS.1025 | -
Phosphoglycolate Phosphatase | 2-phosphonatoglycolate(3-) + Water -> glycolate + hydrogenphosphate | cytosol | 3.1.3.18 | ERR1022441.contigs.RAST.CDS.1353 or ERR1022441.contigs.RAST.CDS.705 or ERR1022441.contigs.RAST.CDS.1198 | -
L(+)-tartrate dehydratase | L-tartrate -> Water + Oxaloacetate | cytosol | 4.2.1.32 | ERR1022441.contigs.RAST.CDS.2815 or ERR1022441.contigs.RAST.CDS.1422 | -

Genes: ERR1022441.contigs.RAST.CDS.2267, ERR1022441.contigs.RAST.CDS.1353, ERR1022441.contigs.RAST.CDS.705, ERR1022441.contigs.RAST.CDS.1198, ERR1022441.contigs.RAST.CDS.2815, ERR1022441.contigs.RAST.CDS.1422, ERR1022441.contigs.RAST.CDS.1025, ERR1022441.contigs.RAST.CDS.2196

Subsystem: Glyoxylate and dicarboxylate metabolism